# Cardiolipin Biosynthesis CL(13:0/18:0/a-21:0/24:0) (SMP0622533)

Organism: Rattus norvegicus
Category: Metabolite Pathway / Metabolic
Propagated by homology from SMP0195530

## Description
Cardiolipin (CL) is an important component of the inner mitochondrial membrane where it constitutes about 20% of the total lipid composition. It is essential for the optimal function of numerous enzymes that are involved in mitochondrial energy metabolism (Wikipedia). Cardiolipin biosynthesis occurs mainly in the mitochondria, but there also exists an alternative synthesis route for CDP-diacylglycerol that takes place in the endoplasmic reticulum. This second route may supplement this pathway. All membrane-localized enzymes are coloured dark green in the image. First, dihydroxyacetone phosphate (or glycerone phosphate) from glycolysis is used by the cytosolic enzyme glycerol-3-phosphate dehydrogenase [NAD(+)] to synthesize sn-glycerol 3-phosphate. Second, the mitochondrial outer membrane enzyme glycerol-3-phosphate acyltransferase esterifies an acyl-group to the sn-1 position of sn-glycerol 3-phosphate to form 1-acyl-sn-glycerol 3-phosphate (lysophosphatidic acid or LPA). Third, the enzyme 1-acyl-sn-glycerol-3-phosphate acyltransferase converts LPA into phosphatidic acid (PA or 1,2-diacyl-sn-glycerol 3-phosphate) by esterifying an acyl-group to the sn-2 position of the glycerol backbone. PA is then transferred to the inner mitochondrial membrane to continue cardiolipin synthesis. Fourth, magnesium-dependent phosphatidate cytidylyltransferase catalyzes the conversion of PA into CDP-diacylglycerol. Fifth, CDP-diacylglycerol--glycerol-3-phosphate 3-phosphatidyltransferase synthesizes phosphatidylglycerophosphate (PGP). Sixth, phosphatidylglycerophosphatase and protein-tyrosine phosphatase dephosphorylates PGP to form phosphatidylglycerol (PG). Last, cardiolipin synthase catalyzes the synthesis of cardiolipin by transferring a phosphatidyl group from a second CDP-diacylglycerol to PG. It requires a divalent metal cation cofactor.

## References
PMID 15057822, PMID 22673903, PMID 15489334, PMID 15632090